# De Novo Triacylglycerol Biosynthesis TG(14:1(9Z)/18:3(6Z,9Z,12Z)/24:1(15Z)) (SMP0088565, PW089584)

Organism: Rattus norvegicus
Category: Metabolic
Propagated by homology from PW021841

## Reactions and transport
1. NADH + Dihydroxyacetone phosphate + Hydrogen Ion => NAD + Glycerol 3-phosphate; catalysed by Glycerol-3-phosphate dehydrogenase [NAD(+)], cytoplasmic (Gpd1l)
2. Myristoleoyl-CoA + Glycerol 3-phosphate => Coenzyme A + LPA(14:1(9Z)/0:0); catalysed by Glycerol-3-phosphate acyltransferase 2, mitochondrial (Gpat2)
3. Transport: LPA(14:1(9Z)/0:0) [Mitochondrial Outer Membrane] => LPA(14:1(9Z)/0:0) [Endoplasmic Reticulum Membrane]
4. gamma-Linolenoyl-CoA + LPA(14:1(9Z)/0:0) => Coenzyme A + PA(14:1(9Z)/18:3(6Z,9Z,12Z)); catalysed by 1-acylglycerol-3-phosphate O-acyltransferase 1
5. Water + PA(14:1(9Z)/18:3(6Z,9Z,12Z)) => DG(14:1(9Z)/18:3(6Z,9Z,12Z)/0:0) + Phosphate; catalysed by Lipin 2
6. Nervonoyl-CoA + DG(14:1(9Z)/18:3(6Z,9Z,12Z)/0:0) => Coenzyme A + TG(14:1(9Z)/18:3(6Z,9Z,12Z)/24:1(15Z)); catalysed by Diacylglycerol O-acyltransferase (Dgat1)

## Linked pathways
Glycolysis via Dihydroxyacetone phosphate

## Proteins
Glycerol-3-phosphate dehydrogenase [NAD(+)] (Gpd1l, D3ZAP9); Glycerol-3-phosphate acyltransferase 2, mitochondrial (Gpat2, D3ZI76); 1-acylglycerol-3-phosphate O-acyltransferase 1; Lipin 2; Diacylglycerol O-acyltransferase 1 (Dgat1, Q9ERM3)

## Metabolites
Coenzyme A; DG(14:1(9Z)/18:3(6Z,9Z,12Z)/0:0); Dihydroxyacetone phosphate; Glycerol 3-phosphate; Hydrogen Ion; LPA(14:1(9Z)/0:0); Myristoleoyl-CoA; NAD; NADH; Nervonoyl-CoA; PA(14:1(9Z)/18:3(6Z,9Z,12Z)); Phosphate; TG(14:1(9Z)/18:3(6Z,9Z,12Z)/24:1(15Z)); Water; gamma-Linolenoyl-CoA

## Description
A triglyceride (TG, triacylglycerol, TAG, or triacylglyceride) is an ester derived from glycerol and three fatty acids. Triglycerides are the main constituents of body fat in humans and other animals, as well as vegetable fat. They are also present in the blood to enable the bidirectional transference of adipose fat and blood glucose from the liver, and are a major component of human skin oils (Wikipedia). De novo biosynthesis of triglycerides is also known as the phosphatidic acid pathway, and it is mainly associated with the liver and adipose tissue. All membrane-localized enzymes are coloured dark green in the image. First, dihydroxyacetone phosphate (or glycerone phosphate) from glycolysis is used by the cytosolic enzyme glycerol-3-phosphate dehydrogenase [NAD(+)] to synthesize sn-glycerol 3-phosphate. Second, the mitochondrial outer membrane enzyme glycerol-3-phosphate acyltransferase esterifies an acyl-group to the sn-1 position of sn-glycerol 3-phosphate to form 1-acyl-sn-glycerol 3-phosphate (lysophosphatidic acid or LPA). The next three steps are localized to the endoplasmic reticulum membrane. The enzyme 1-acyl-sn-glycerol-3-phosphate acyltransferase converts LPA into phosphatidic acid (1,2-diacyl-sn-glycerol 3-phosphate) by esterifying an acyl-group to the sn-2 position of the glycerol backbone. Next, magnesium-dependent phosphatidate phosphatase catalyzes the conversion of phosphatidic acid into diacylglycerol. Last, the enzyme diacylglycerol O-acyltransferase synthesizes triacylglycerol from diacylglycerol and a fatty acyl-CoA.